Cardiolipin Biosynthesis CL(i-12:0/i-13:0/a-13:0/i-14:0)[rac] (SMP0495702)

Organism: Mus musculus
Category: Metabolite Pathway / Metabolic

Summary
Cardiolipin (CL) is an important component of the inner mitochondrial membrane where it constitutes about 20% of the total lipid composition. It is essential for the optimal function of numerous enzymes that are involved in mitochondrial energy metabolism (Wikipedia). Cardiolipin biosynthesis occurs mainly in the mitochondria, but there also exists an alternative synthesis route for CDP-diacylglycerol that takes place in the endoplasmic reticulum. This second route may supplement this pathway. All membrane-localized enzymes are coloured dark green in the image. First, dihydroxyacetone phosphate (or glycerone phosphate) from glycolysis is used by the cytosolic enzyme glycerol-3-phosphate dehydrogenase [NAD(+)] to synthesize sn-glycerol 3-phosphate. Second, the mitochondrial outer membrane enzyme glycerol-3-phosphate acyltransferase esterifies an acyl-group to the sn-1 position of sn-glycerol 3-phosphate to form 1-acyl-sn-glycerol 3-phosphate (lysophosphatidic acid or LPA). Third, the enzyme 1-acyl-sn-glycerol-3-phosphate acyltransferase converts LPA into phosphatidic acid (PA or 1,2-diacyl-sn-glycerol 3-phosphate) by esterifying an acyl-group to the sn-2 position of the glycerol backbone. PA is then transferred to the inner mitochondrial membrane to continue cardiolipin synthesis. Fourth, magnesium-dependent phosphatidate cytidylyltransferase catalyzes the conversion of PA into CDP-diacylglycerol. Fifth, CDP-diacylglycerol--glycerol-3-phosphate 3-phosphatidyltransferase synthesizes phosphatidylglycerophosphate (PGP). Sixth, phosphatidylglycerophosphatase and protein-tyrosine phosphatase dephosphorylates PGP to form phosphatidylglycerol (PG). Last, cardiolipin synthase catalyzes the synthesis of cardiolipin by transferring a phosphatidyl group from a second CDP-diacylglycerol to PG. It requires a divalent metal cation cofactor.

Reactions among these elements
1. Dihydroxyacetone phosphate + NADH => Glycerol 3-phosphate + NAD; catalyst: Glycerol-3-phosphate dehydrogenase [NAD(+)], cytoplasmic (Gpd1)
2. Isododecanoyl-CoA + Glycerol 3-phosphate => Coenzyme A + LysoPA(i-12:0/0:0); catalyst: Glycerol-3-phosphate acyltransferase
3. LysoPA(i-12:0/0:0) + Isotridecanoyl-CoA => PA(i-12:0/i-13:0) + Coenzyme A; catalyst: 1-Acyl-sn-glycerol-3-phosphate acyltransferase epsilon
4. Cytidine triphosphate + PA(i-12:0/i-13:0) => Pyrophosphate + CDP-DG(i-12:0/i-13:0); catalyst: Phosphatidate cytidylyltransferase 2
5. CDP-DG(i-12:0/i-13:0) + Glycerol 3-phosphate => PGP(i-12:0/i-13:0) + Cytidine monophosphate; catalyst: CDP-diacylglycerol--glycerol-3-phosphate 3-phosphatidyltransferase, mitochondrial

Proteins
Glycerol-3-phosphate dehydrogenase [NAD(+)], cytoplasmic (Gpd1, P13707); Glycerol-3-phosphate dehydrogenase [NAD(+)], cytoplasmic (Gpd1, Q5DTS5); 1-Acyl-sn-glycerol-3-phosphate acyltransferase epsilon (Agpat5, Q9D1E8); 1-acyl-sn-glycerol-3-phosphate acyltransferase epsilon (Agpat5, Q8CGN6); Phosphatidate cytidylyltransferase 2 (Cds2, Q99L43); Phosphatidate cytidylyltransferase 2 (Cds2, Q6NSU1); CDP-diacylglycerol--glycerol-3-phosphate 3-phosphatidyltransferase, mitochondrial (Pgs1, Q8BHF7); CDP-diacylglycerol--glycerol-3-phosphate 3-phosphatidyltransferase, mitochondrial (Pgs1, Q8R4R7); Phosphatidylglycerophosphatase and protein-tyrosine phosphatase 1 (Ptpmt1, Q66GT5); Phosphatidylglycerophosphatase and protein-tyrosine phosphatase 1 (Ptpmt1, Q9D622); Glycerol-3-phosphate acyltransferase; Cardiolipin synthase

Genes in the diagram
Gpam, Crls1

Metabolites
CDP-DG(a-13:0/i-14:0); CDP-DG(i-12:0/i-13:0); Coenzyme A; Cytidine monophosphate; Cytidine triphosphate; Dihydroxyacetone phosphate; Glycerol 3-phosphate; Hydrogen Ion; Isododecanoyl-CoA; Isotridecanoyl-CoA; LysoPA(i-12:0/0:0); NAD; NADH; PA(i-12:0/i-13:0); PG(16:0/16:0); PGP(i-12:0/i-13:0); Phosphate; Pyrophosphate; Water

References
PMID 3027100, PMID 3755721, PMID 3015943, PMID 1721057, PMID 16682971, PMID 16141072